# Cardiolipin Biosynthesis CL(10:0/16:1(11Z)/20:1(11Z)/20:1(13Z)) (SMP0004632, PW005430)

Organism: Saccharomyces cerevisiae
Category: Metabolic

## Summary
The biosynthesis of cardiolipin (CL) begins in the endoplasmic reticulum. Glycerone phosphate interacts with an NADPH resulting in the release of NADP and glycerol 3-phosphate. Glycerol 3-phosphate reacts with glycerol-3-phosphate O-acyltransferase resulting in the release of 1-acyl-sn-glycerol 3-phosphate (lysophosphatidic acid or LysoPA). The resulting compound reacts with an acyl-CoA via lysophosphatidate acyltransferase, resulting in the release of a phosphatidic acid (PA or 1,2-diacyl-sn-glycerol 3-phosphate). Phosphatidic acid is transported to the mitochondrial outer membrane. Once in, it gets transported into the mitochondrial inner membrane. The phosphatidic acid reacts with cytidine triphosphate through a phosphatidate cytidyltransferase resulting in the release of a CDP-diacylglycerol (CDP-DG). The resulting compound reacts with a glycerol 3-phosphate through a CDP-diacylglycerol-glycerol-3-phosphate 3-phosphatidyltransferase resulting in the release of cytidine monophosphate and phosphatidylglycerophosphate (PGP). PGP reacts with phosphatidylglycerophosphatase GEP4 resulting in the release of phosphatidylglycerol (PG). PG reacts with a CDP-DG through a cardiolipin synthase resulting in the release of CL and cytidine monophosphate. Cardiolipin remodelling begins with the removal of an acyl chain to form 1-monolysocardiolipin (1-MLCL) via the lipase Cld1p. This is followed by the enzyme Taz1p transferring an acyl chain from a phospholipid (e.g. phosphatidylcholine) to reform cardiolipin.

## Steps
1. Hydrogen Ion + Glycerone phosphate + NADPH => NADP + Glycerol 3-phosphate
2. (2E)-Hexadecenoyl-CoA + Glycerol 3-phosphate => Coenzyme A + 1-palmitoylglycerol 3-phosphate; catalyst: Glycerol-3-phosphate O-acyltransferase (GPT2, SCT1)
3. Palmityl-CoA + 1-palmitoylglycerol 3-phosphate => Coenzyme A + PA(10:0/16:1(11Z)); catalyst: oleoyl-CoA: lysophosphatidate acyltransferase (LOA1, ALE1, TGL4, SLC1, TGL5)
4. Transport: PA(10:0/16:1(11Z)) [Endoplasmic Reticulum] => PA(10:0/16:1(11Z)) [Mitochondrial Outer Membrane]; transporter: ERMES COMPLEX (MMM1, MDM12, MDM10, MDM34)
5. Transport: PA(10:0/16:1(11Z)) [Mitochondrial Outer Membrane] => PA(10:0/16:1(11Z)) [Inner Membrane]; transporter: Ups1/Mdm35p heterodimer (UPS1, MDM35)
6. PA(10:0/16:1(11Z)) + Cytidine triphosphate + Hydrogen Ion => Pyrophosphate + CDP-DG(10:0/16:1(11Z)); catalyst: Phosphatidate cytidylyltransferase (CDS1, TAM41); EC 2.7.7.41
7. CDP-DG(10:0/16:1(11Z)) + Glycerol 3-phosphate => Cytidine monophosphate + PGP(16:0/16:0) + Hydrogen Ion; catalyst: CDP-diacylglycerol--glycerol-3-phosphate 3-phosphatidyltransferase (PGS1); EC 2.7.8.5
8. Water + PGP(16:0/16:0) => PG(16:0/16:0) + Phosphate; catalyst: Phosphatidylglycerophosphatase GEP4, mitochondrial (GEP4); EC 3.1.3.27
9. PG(16:0/16:0) + CDP-DG(20:1(11Z)/20:1(13Z)) => Cytidine monophosphate + Hydrogen Ion + CL(10:0/16:1(11Z)/20:1(11Z)/20:1(13Z)); catalyst: Cardiolipin synthase (CMP-forming) (CRD1); EC 2.7.8.41
10. CL(10:0/16:1(11Z)/20:1(11Z)/20:1(13Z)) => CL(10:0/16:1(11Z)/20:1(11Z)/20:1(13Z)) (the change is not specified)
11. CL(10:0/16:1(11Z)/20:1(11Z)/20:1(13Z)) => 1-MLCL(0:0/16:0/16:0/16:0); catalyst: lipase Cldp1 (CENPK1137D_3078)
12. 1-MLCL(0:0/16:0/16:0/16:0) => 2-MLCL(16:0/16:0/16:0/0:0)
13. 2-MLCL(16:0/16:0/16:0/0:0) => 2-MLCL(16:0/16:0/16:0/0:0) (the change is not specified)
14. 2-MLCL(16:0/16:0/16:0/0:0) => CL(10:0/16:1(11Z)/20:1(11Z)/20:1(13Z)); catalyst: transacylase Taz1p (CENPK1137D_1833)

## Proteins
Glycerol-3-phosphate O-acyltransferase 2 (GPT2, P36148); Glycerol-3-phosphate O-acyltransferase 1 (SCT1, P32784); acyl-CoA:lyso-phospholipid acyltransferase (ALE1, Q08548); Probable 1-acyl-sn-glycerol-3-phosphate acyltransferase (SLC1, P33333); Lipase 4 (TGL4, P36165); Lysophosphatidic acid:oleoyl-CoA acyltransferase 1 (LOA1, Q06508); Lipase 5 (TGL5, Q12043); CDP-diacylglycerol--glycerol-3-phosphate 3-phosphatidyltransferase (PGS1, P25578); Phosphatidate cytidylyltransferase, mitochondrial (TAM41, P53230); Phosphatidylglycerophosphatase GEP4, mitochondrial (GEP4, P38812); Protein UPS1, mitochondrial (UPS1, Q05776); Mitochondrial distribution and morphology protein 34 (MDM34, P53083); Phosphatidate cytidylyltransferase (CDS1, P38221); Mitochondrial distribution and morphology protein 35 (MDM35, O60200); Maintenance of mitochondrial morphology protein 1 (MMM1, P41800); Mitochondrial distribution and morphology protein 10 (MDM10, P18409); Mitochondrial distribution and morphology protein 12 (MDM12, Q92328); Cardiolipin synthase (CMP-forming) (CRD1, Q07560); lipase Cldp1 (CENPK1137D_3078, N1P9W4); transacylase Taz1p (CENPK1137D_1833, N1NWI7)

## Metabolites
(2E)-Hexadecenoyl-CoA; 1-MLCL(0:0/16:0/16:0/16:0); 1-palmitoylglycerol 3-phosphate; 2-MLCL(16:0/16:0/16:0/0:0); CDP-DG(10:0/16:1(11Z)); CDP-DG(20:1(11Z)/20:1(13Z)); CL(10:0/16:1(11Z)/20:1(11Z)/20:1(13Z)); Coenzyme A; Cytidine monophosphate; Cytidine triphosphate; Glycerol 3-phosphate; Glycerone phosphate; Hydrogen Ion; NADP; NADPH; PA(10:0/16:1(11Z)); PG(16:0/16:0); PGP(16:0/16:0); Palmityl-CoA; Phosphate; Pyrophosphate; Water